EMBL GEMs Oxalobacter formigenes HOxBLS: Murein Recycling
Organism: Oxalobacter formigenes HOxBLS
33 reactions and 20 genes.
The model file names no subsystems; reactions are grouped by the subsystem or pathway that their identifiers have in BiGG, VMH, KEGG or MetaCyc, so a group may be only a fragment of its pathway.

1. Murein D,D-endopeptidase (murein5px4p) (periplasm) (MDDEP3pp)
   H2O + Two disacharide linked murein units, pentapeptide crosslinked tetrapeptide (A2pm->D-ala) (middle of chain) -> Two linked disacharide pentapeptide and tetrapeptide murein units (uncrosslinked, middle of chain)  (periplasm)
   Genes: WP_005878773.1

2. Murein D,D-endopeptidase (murein4px4px4p) (periplasm) (MDDEP4pp)
   H2O + Three disacharide linked murein units (tetrapeptide crosslinked tetrapeptide (A2pm->D-ala) & tetrapeptide corsslinked tetrapeptide (A2pm->D-ala)) (middle of chain) -> Three disacharide linked murein units (tetrapeptide crosslinked tetrapeptide (A2pm->D-ala), one uncrosslinked tetrapaptide) (middle of chain)  (periplasm)
   Genes: WP_005878773.1

3. Murein lytic transglycosylase (murein4px4p4p) (periplasm) (MLTGY4pp)
   Three disacharide linked murein units (tetrapeptide crosslinked tetrapeptide (A2pm->D-ala), one uncrosslinked tetrapaptide) (middle of chain) -> N-Acetyl-D-glucosamine(anhydrous)N-Acetylmuramyl-tetrapeptide + Two disacharide linked murein units, tetrapeptide corsslinked tetrapeptide (A2pm->D-ala) (middle of chain)  (periplasm)
   Genes: WP_005877519.1 or WP_005878044.1 or WP_005878056.1 or WP_005878295.1 or WP_005878671.1

4. N-Acetyl-D-glucosamine(anhydrous)N-Acetylmuramyl-tetrapeptide amidase (periplasm) (AGM4PApp)
   N-Acetyl-D-glucosamine(anhydrous)N-Acetylmuramyl-tetrapeptide + H2O -> L-alanine-D-glutamate-meso-2,6-diaminoheptanedioate-D-alanine + N-Acetyl-D-glucosamine(anhydrous)N-Acetylmuramic acid  (periplasm)
   Genes: WP_005877927.1

5. Tetrapeptide L,D-carboxypeptidase (periplasm) (4PCPpp)
   L-alanine-D-glutamate-meso-2,6-diaminoheptanedioate-D-alanine + H2O -> L-alanine-D-glutamate-meso-2,6-diaminoheptanedioate + D-Alanine  (periplasm)

6. Tripeptide (LalaDgluMdap) transport via ABC system (periplasm) (3PEPTabcpp)
   ATP [cytosol] + H2O [cytosol] + L-alanine-D-glutamate-meso-2,6-diaminoheptanedioate [periplasm] -> L-alanine-D-glutamate-meso-2,6-diaminoheptanedioate [cytosol] + ADP [cytosol] + H+ [cytosol] + Phosphate [cytosol]

7. L-alanyl-gamma-D-glutamyl-meso-diaminopimelate hydrolase (LADGMDH)
   L-alanine-D-glutamate-meso-2,6-diaminoheptanedioate + H2O -> Meso-2,6-Diaminoheptanedioate + L-alanine-D-glutamate  (cytosol)

8. L-alanyl-gamma-glutamate epimerase (ALAGLUE), EC 5.1.1.20
   L-alanine-D-glutamate <-> L-alanine-L-glutamate  (cytosol)

9. L-alanyl-gamma-L-glutamate peptidase (LALGP), EC 3.4.13.18
   L-alanine-L-glutamate + H2O -> L-Alanine + L-Glutamate  (cytosol)
   Genes: WP_005875863.1

10. UDP-N-acetylmuramate:L-alanyl-gamma-D-glutamyl-meso-diaminopimelate ligase (UM3PL)
   L-alanine-D-glutamate-meso-2,6-diaminoheptanedioate + ATP + UDP-N-acetylmuramate -> ADP + H+ + Phosphate + UDP-N-acetylmuramoyl-L-alanyl-D-gamma-glutamyl-meso-2,6-diaminopimelate  (cytosol)
   Genes: WP_005878017.1

11. GlcNAc-anhMurNAc transport in via proton symport (periplasm) (AGMt2pp)
   N-Acetyl-D-glucosamine(anhydrous)N-Acetylmuramic acid [periplasm] + H+ [periplasm] -> N-Acetyl-D-glucosamine(anhydrous)N-Acetylmuramic acid [cytosol] + H+ [cytosol]
   Genes: WP_005878234.1

12. N-Acetyl-D-glucosamine(anhydrous)N-Acetylmuramyl beta -1,4-N-acetylglucosaminidase (AGMH)
   N-Acetyl-D-glucosamine(anhydrous)N-Acetylmuramic acid + H2O -> N-Acetyl-D-glucosamine + 1,6-anhydrous-N-Acetylmuramate  (cytosol)
   Genes: WP_040720847.1

13. N-acetylglucosamine kinase (ACGAMK), EC 2.7.1.59
   N-Acetyl-D-glucosamine + ATP -> N-Acetyl-D-glucosamine 6-phosphate + ADP + H+  (cytosol)

14. 1,6-anhydrous-N-Acetylmuramate kinase (ANHMK)
   1,6-anhydrous-N-Acetylmuramate + ATP + H2O -> N-acetylmuramate 6-phosphate + ADP + H+  (cytosol)
   Genes: WP_005877835.1

15. GlcNAc-anhMurNAc tetrapeptide transport in via proton symport (periplasm) (AGM4Pt2pp)
   N-Acetyl-D-glucosamine(anhydrous)N-Acetylmuramyl-tetrapeptide [periplasm] + H+ [periplasm] -> N-Acetyl-D-glucosamine(anhydrous)N-Acetylmuramyl-tetrapeptide [cytosol] + H+ [cytosol]
   Genes: WP_005878234.1

16. N-Acetyl-D-glucosamine(anhydrous)N-Acetylmuramyl-tetrapeptide amidase (AGM4PA)
   N-Acetyl-D-glucosamine(anhydrous)N-Acetylmuramyl-tetrapeptide + H2O -> L-alanine-D-glutamate-meso-2,6-diaminoheptanedioate-D-alanine + N-Acetyl-D-glucosamine(anhydrous)N-Acetylmuramic acid  (cytosol)
   Genes: WP_005878567.1

17. Tetrapeptide L,D-carboxypeptidase (4PCP)
   L-alanine-D-glutamate-meso-2,6-diaminoheptanedioate-D-alanine + H2O -> L-alanine-D-glutamate-meso-2,6-diaminoheptanedioate + D-Alanine  (cytosol)
   Genes: WP_005876197.1

18. UDP-N-acetylmuramate:L-alanyl-gamma-D-glutamyl-meso-diaminopimelate-D-alanine ligase (UM4PL)
   L-alanine-D-glutamate-meso-2,6-diaminoheptanedioate-D-alanine + ATP + UDP-N-acetylmuramate -> ADP + H+ + Phosphate + UDP-N-acetylmuramoyl-L-alanyl-D-gamma-glutamyl-meso-2,6-diaminopimelate-D-alanine  (cytosol)
   Genes: WP_005878017.1

19. UDP-N-acetylmuramoyl-L-alanyl-D-gamma-glutamyl-meso-2,6-diaminopimelate-D-alanine L,D-carboxypeptidase (UM4PCP)
   H2O + UDP-N-acetylmuramoyl-L-alanyl-D-gamma-glutamyl-meso-2,6-diaminopimelate-D-alanine -> D-Alanine + UDP-N-acetylmuramoyl-L-alanyl-D-gamma-glutamyl-meso-2,6-diaminopimelate  (cytosol)
   Genes: WP_005876197.1

20. N-Acetyl-D-glucosamine(anhydrous)N-Acetylmuramyl-tetrapeptide L,D-carboxypeptidase (AGM4PCP)
   N-Acetyl-D-glucosamine(anhydrous)N-Acetylmuramyl-tetrapeptide + H2O -> D-Alanine + N-Acetyl-D-glucosamine(anhydrous)N-Acetylmuramyl-tripeptide  (cytosol)
   Genes: WP_005876197.1

21. N-Acetyl-D-glucosamine(anhydrous)N-Acetylmuramyl-tripeptide amidase (AGM3PA)
   N-Acetyl-D-glucosamine(anhydrous)N-Acetylmuramyl-tripeptide + H2O -> L-alanine-D-glutamate-meso-2,6-diaminoheptanedioate + N-Acetyl-D-glucosamine(anhydrous)N-Acetylmuramic acid  (cytosol)
   Genes: WP_005878567.1

22. N-Acetyl-D-glucosamine(anhydrous)N-Acetylmuramyl-tripeptide beta -1,4-N-acetylglucosaminidase (AGM3PH)
   N-Acetyl-D-glucosamine(anhydrous)N-Acetylmuramyl-tripeptide + H2O -> N-Acetyl-D-glucosamine + 1,6-anhydrous-N-Acetylmuramyl-tripeptide  (cytosol)
   Genes: WP_040720847.1

23. Anhydrous-N-Acetylmuramyl-tripeptide amidase (AM3PA)
   1,6-anhydrous-N-Acetylmuramyl-tripeptide + H2O -> L-alanine-D-glutamate-meso-2,6-diaminoheptanedioate + 1,6-anhydrous-N-Acetylmuramate  (cytosol)
   Genes: WP_005878567.1

24. N-Acetyl-D-glucosamine(anhydrous)N-Acetylmuramyl-tetrapeptide beta -1,4-N-acetylglucosaminidase (AGM4PH)
   N-Acetyl-D-glucosamine(anhydrous)N-Acetylmuramyl-tetrapeptide + H2O -> N-Acetyl-D-glucosamine + 1,6-anhydrous-N-Acetylmuramyl-tetrapeptide  (cytosol)
   Genes: WP_040720847.1

25. Anhydrous-N-Acetylmuramyl-tetrapeptide amidase (AM4PA)
   1,6-anhydrous-N-Acetylmuramyl-tetrapeptide + H2O -> L-alanine-D-glutamate-meso-2,6-diaminoheptanedioate-D-alanine + 1,6-anhydrous-N-Acetylmuramate  (cytosol)
   Genes: WP_005878567.1

26. Anhydrous-N-Acetylmuramyl-tetrapeptide L,D-carboxypeptidase (AM4PCP)
   1,6-anhydrous-N-Acetylmuramyl-tetrapeptide + H2O -> D-Alanine + 1,6-anhydrous-N-Acetylmuramyl-tripeptide  (cytosol)
   Genes: WP_005876197.1

27. Murein D,D-endopeptidase (murein4px4p) (periplasm) (MDDEP1pp)
   H2O + Two disacharide linked murein units, tetrapeptide corsslinked tetrapeptide (A2pm->D-ala) (middle of chain) -> Two linked disacharide tetrapeptide murein units (uncrosslinked, middle of chain)  (periplasm)
   Genes: WP_005878773.1

28. Murein lytic transglycosylase (murein4p4p) (periplasm) (MLTGY1pp)
   Two linked disacharide tetrapeptide murein units (uncrosslinked, middle of chain) -> 2 N-Acetyl-D-glucosamine(anhydrous)N-Acetylmuramyl-tetrapeptide  (periplasm)
   Genes: WP_005877519.1 or WP_005878044.1 or WP_005878056.1 or WP_005878295.1 or WP_005878671.1

29. Murein L,D-endopeptidase (murein5px3p) (periplasm) (MLDEP2pp)
   H2O + Two disacharide linked murein units, pentapeptide corsslinked tripeptide (A2pm->A2pm) (middle of chain) -> Two linked disacharide pentapeptide and tripeptide murein units (uncrosslinked, middle of chain)  (periplasm)
   Genes: WP_005876473.1 or WP_005877523.1 or WP_005877834.1 or WP_005878861.1 or WP_005878862.1 or WP_020994700.1

30. Murein lytic transglycosylase (murein4p3p) (periplasm) (MLTGY2pp)
   Two linked disacharide tetrapeptide and tripeptide murein units (uncrosslinked, middle of chain) -> N-Acetyl-D-glucosamine(anhydrous)N-Acetylmuramyl-tripeptide + N-Acetyl-D-glucosamine(anhydrous)N-Acetylmuramyl-tetrapeptide  (periplasm)
   Genes: WP_005877519.1 or WP_005878044.1 or WP_005878056.1 or WP_005878295.1 or WP_005878671.1

31. N-Acetyl-D-glucosamine(anhydrous)N-Acetylmuramyl-tripeptide amidase (periplasm) (AGM3PApp)
   N-Acetyl-D-glucosamine(anhydrous)N-Acetylmuramyl-tripeptide + H2O -> L-alanine-D-glutamate-meso-2,6-diaminoheptanedioate + N-Acetyl-D-glucosamine(anhydrous)N-Acetylmuramic acid  (periplasm)
   Genes: WP_005877927.1

32. GlcNAc-anhMurNAc tripeptide transport in via proton symport (periplasm) (AGM3Pt2pp)
   N-Acetyl-D-glucosamine(anhydrous)N-Acetylmuramyl-tripeptide [periplasm] + H+ [periplasm] -> N-Acetyl-D-glucosamine(anhydrous)N-Acetylmuramyl-tripeptide [cytosol] + H+ [cytosol]
   Genes: WP_005878234.1

33. Murein lytic transglycosylase (murein3p3p) (periplasm) (MLTGY3pp)
   Two linked disacharide tripeptide murein units (uncrosslinked, middle of chain) -> 2 N-Acetyl-D-glucosamine(anhydrous)N-Acetylmuramyl-tripeptide  (periplasm)
   Genes: WP_005877519.1 or WP_005878044.1 or WP_005878056.1 or WP_005878295.1 or WP_005878671.1

Genes: WP_005876197.1, WP_005878567.1, WP_005877927.1, WP_040720847.1, WP_005878234.1, WP_005877835.1, WP_005875863.1, WP_005878773.1, WP_005876473.1, WP_005877523.1, WP_005877834.1, WP_005878861.1, WP_005878862.1, WP_020994700.1, WP_005877519.1, WP_005878044.1, WP_005878056.1, WP_005878295.1, WP_005878671.1, WP_005878017.1